TCA cycle II (plants and fungi) in an organism or community that the file does not name
Subsystem of filtered-Reactions.tbl (DriesClose/Validation-PaRMMoSaHN), a genome-scale metabolic model of an organism or community that the file does not name. It holds 8 reactions and 3 genes.

1. citrate hydroxymutase (rxn00973_c0), EC 4.2.1.3, 4.2.1.4
   Citrate ⇌ Isocitrate  (cytosol)
   Genes: KDHFCO_03380
   KEGG R01324; MetaNetX MNXR95384

2. Isocitrate:NAD+ oxidoreductase (decarboxylating) (rxn00505_c0), EC 1.1.1.87, 1.1.1.286
   NAD + Isocitrate → CO2 + NADH + 2-Oxoglutarate  (cytosol)
   Genes: KDHFCO_03385 or KDHFCO_06725
   KEGG R00709; MetaNetX MNXR100782

3. isocitrate hydro-lyase (cis-aconitate-forming) (rxn01388_c0), EC 4.2.1.3, 4.2.1.4
   Isocitrate ⇌ H2O + cis-Aconitate  (cytosol)
   Genes: KDHFCO_03380
   KEGG R01900; MetaNetX MNXR95387

4. citrate hydro-lyase (cis-aconitate-forming) (rxn00974_c0), EC 4.2.1.3, 4.2.1.4
   Citrate ⇌ H2O + cis-Aconitate  (cytosol)
   Genes: KDHFCO_03380
   KEGG R01325; MetaNetX MNXR95386

5. isocitrate hydro-lyase (cis-aconitate-forming) (rxn15280_c0), EC 4.2.1.3, 4.2.1.4
   D-threo-Isocitric acid ⇌ H2O + cis-Aconitate  (cytosol)
   Genes: KDHFCO_03380

6. isocitrate hydro-lyase (cis-aconitate-forming) (rxn15281_c0), EC 4.2.1.3, 4.2.1.4
   D-erythro-Isocitric acid ⇌ H2O + cis-Aconitate  (cytosol)
   Genes: KDHFCO_03380

7. citrate hydroxymutase (rxn15171_c0), EC 4.2.1.3, 4.2.1.4
   Citrate ⇌ D-threo-Isocitric acid  (cytosol)
   Genes: KDHFCO_03380

8. citrate hydroxymutase (rxn15172_c0), EC 4.2.1.3, 4.2.1.4
   Citrate ⇌ D-erythro-Isocitric acid  (cytosol)
   Genes: KDHFCO_03380